One subsystem of C_beijerinckii_791 (DriesClose/Validation-PaRMMoSaHN), a genome-scale metabolic model of an organism or community that the file does not name: 7 reactions and 4 genes.

1. L-Aspartate:2-oxoglutarate aminotransferase, EC 2.6.1.1
   2-Oxoglutarate + L-Aspartate <=> L-Glutamate + Oxaloacetate  (cytosol)
   Genes: HFBJIN_09260 or HFBJIN_21080 or HFBJIN_22180
   KEGG R00355; MetaNetX MNXR96079

2. L-Phenylalanine:2-oxoglutarate aminotransferase, EC 2.6.1.1, 2.6.1.57, 2.6.1.27
   2-Oxoglutarate + L-Phenylalanine <=> L-Glutamate + Phenylpyruvate  (cytosol)
   Genes: HFBJIN_09260 or HFBJIN_21080 or HFBJIN_22180
   MetaNetX MNXR102631

3. L-Tyrosine:2-oxoglutarate aminotransferase, EC 2.6.1.1
   2-Oxoglutarate + L-Tyrosine <=> L-Glutamate + p-hydroxyphenylpyruvate  (cytosol)
   Genes: HFBJIN_09260 or HFBJIN_21080 or HFBJIN_22180
   KEGG R00734; MetaNetX MNXR105000

4. L-Cysteine:2-oxoglutarate aminotransferase, EC 2.6.1.1
   2-Oxoglutarate + L-Cysteine <=> L-Glutamate + Mercaptopyruvate  (cytosol)
   Genes: HFBJIN_04210 or HFBJIN_09260 or HFBJIN_21080 or HFBJIN_22180
   KEGG R00895, R00896; MetaNetX MNXR96990

5. L-Cysteate:2-oxoglutarate aminotransferase, EC 2.6.1.1
   2-Oxoglutarate + L-Cysteate <=> L-Glutamate + 3-Sulfopyruvate  (cytosol)
   Genes: HFBJIN_09260 or HFBJIN_21080 or HFBJIN_22180
   KEGG R02433; MetaNetX MNXR95161

6. 3-Sulfino-L-alanine:2-oxoglutarate aminotransferase, EC 2.6.1.1
   2-Oxoglutarate + 3-Sulfinoalanine <=> L-Glutamate + 3-Sulfinopyruvate  (cytosol)
   Genes: HFBJIN_09260 or HFBJIN_21080 or HFBJIN_22180
   KEGG R02619; MetaNetX MNXR107620

7. L-erythro-4-Hydroxyglutamate:2-oxoglutarate aminotransferase, EC 2.6.1.1
   2-Oxoglutarate + (2S,4R)-2-amino-4-hydroxypentanedioate <=> L-Glutamate + (2R)-2-hydroxy-4-oxopentanedioate  (cytosol)
   Genes: HFBJIN_09260 or HFBJIN_21080 or HFBJIN_22180

Genes: HFBJIN_09260, HFBJIN_21080, HFBJIN_22180, HFBJIN_04210

Subsystem: (R)-cysteate degradation